One subsystem of AGORA 1.03 Staphylococcus lugdunensis HKU09-01, a genome-scale metabolic model of Staphylococcus lugdunensis HKU09-01: 120 reactions and 13 genes.

1. 3-oxoacyl-[acyl-carrier-protein] synthase (n-C12:1), EC 2.3.1.41
   cis-dec-3-enoyl-[acyl-carrier protein] (n-C10:1) + proton + Malonyl-[acyl-carrier protein] -> 3-oxo-cis-dodec-5-enoyl-[acyl-carrier protein] + acyl carrier protein + carbon dioxide  (cytosol)

2. acyl-[acyl-carrier-protein] synthetase  (n-C12:0), EC 6.2.1.
   acyl carrier protein + ATP + laurate -> AMP + Dodecanoyl-ACP (n-C12:0ACP) + Diphosphate  (cytosol)

3. 3-oxoacyl-[acyl-carrier-protein] synthase (n-C14:0), EC 2.3.1.86
   Dodecanoyl-ACP (n-C12:0ACP) + proton + Malonyl-[acyl-carrier protein] -> 3-Oxotetradecanoyl-[acyl-carrier protein] + acyl carrier protein + carbon dioxide  (cytosol)
   Genes: g.3016.peg.350 and g.3016.peg.446

4. 3-oxoacyl-[acyl-carrier-protein] reductase (n-C14:0), EC 1.1.1.100, 2.3.1.-, 2.3.1.85
   3-Oxotetradecanoyl-[acyl-carrier protein] + proton + Nicotinamide adenine dinucleotide phosphate - reduced <-> (R)-3-Hydroxytetradecanoyl-[acyl-carrier protein] + Nicotinamide adenine dinucleotide phosphate  (cytosol)
   Genes: g.3016.peg.1830 or g.3016.peg.1511 or g.3016.peg.1399 or g.3016.peg.1699 or g.3016.peg.918

5. 2-methylpropionyl-ACPmalonyl-[acyl-carrier-protein] C-acyltransferase (decarboxylating)
   2-methylpropionyl-ACP,isobutyryl-ACP + proton + Malonyl-[acyl-carrier protein] -> 4-methyl-3-oxo-pentanoyl-ACP + acyl carrier protein + carbon dioxide  (cytosol)
   Genes: g.3016.peg.446 and g.3016.peg.350

6. 4-methyl-3-oxo-pentanoyl-ACPNADP+ oxidoreductase
   4-methyl-3-oxo-pentanoyl-ACP + proton + Nicotinamide adenine dinucleotide phosphate - reduced <-> 4-methyl-3-hydroxy-pentanoyl-ACP + Nicotinamide adenine dinucleotide phosphate  (cytosol)
   Genes: g.3016.peg.1399 or g.3016.peg.1699 or g.3016.peg.918 or g.3016.peg.1830 or g.3016.peg.1511

7. 3-methylbutanoyl-ACPmalonyl-[acyl-carrier-protein] C-acyltransferase (decarboxylating)
   3-methylbutanoyl-ACP,isovaleryl-ACP + proton + Malonyl-[acyl-carrier protein] -> 5-methyl-3-oxo-hexanoyl-ACP + acyl carrier protein + carbon dioxide  (cytosol)
   Genes: g.3016.peg.446 and g.3016.peg.350

8. 5-methyl-3-oxo-hexanoyl-ACPNADP+ oxidoreductase
   5-methyl-3-oxo-hexanoyl-ACP + proton + Nicotinamide adenine dinucleotide phosphate - reduced <-> 5-methyl-3-hydroxy-hexanoyl-ACP + Nicotinamide adenine dinucleotide phosphate  (cytosol)
   Genes: g.3016.peg.1699 or g.3016.peg.1399 or g.3016.peg.918 or g.3016.peg.1830 or g.3016.peg.1511

9. 5-methyl-3-hydroxy-hexanoyl-ACP hydro-lyase
   5-methyl-3-hydroxy-hexanoyl-ACP -> 5-methyl-trans-hex-2-enoyl-ACP + Water  (cytosol)
   Genes: unknown gene

10. 5-methyl-trans-hex-2-enoyl-ACPNAD+ oxidoreductase (A-specific)
   5-methyl-trans-hex-2-enoyl-ACP + proton + Nicotinamide adenine dinucleotide - reduced -> 5-methyl-hexanoyl-ACP + Nicotinamide adenine dinucleotide  (cytosol)
   Genes: g.3016.peg.130

11. 5-methyl-hexanoyl-ACPmalonyl-[acyl-carrier-protein] C-acyltransferase (decarboxylating)
   5-methyl-hexanoyl-ACP + proton + Malonyl-[acyl-carrier protein] -> 7-methyl-3-oxo-octanoyl-ACP + acyl carrier protein + carbon dioxide  (cytosol)
   Genes: g.3016.peg.350 and g.3016.peg.446

12. 7-methyl-3-oxo-octanoyl-ACPNADP+ oxidoreductase
   7-methyl-3-oxo-octanoyl-ACP + proton + Nicotinamide adenine dinucleotide phosphate - reduced <-> 7-methyl-3-hydroxy-octanoyl-ACP + Nicotinamide adenine dinucleotide phosphate  (cytosol)
   Genes: g.3016.peg.1399 or g.3016.peg.1699 or g.3016.peg.918 or g.3016.peg.1830 or g.3016.peg.1511

13. 7-methyl-3-hydroxy-octanoyl-ACP hydro-lyase
   7-methyl-3-hydroxy-octanoyl-ACP -> 7-methyl-trans-oct-2-enoyl-ACP + Water  (cytosol)
   Genes: unknown gene

14. 7-methyl-trans-oct-2-enoyl-ACPNAD+ oxidoreductase (A-specific)
   7-methyl-trans-oct-2-enoyl-ACP + proton + Nicotinamide adenine dinucleotide - reduced -> 7-methyl-octanoyl-ACP + Nicotinamide adenine dinucleotide  (cytosol)
   Genes: g.3016.peg.130

15. 7-methyl-octanoyl-ACPmalonyl-[acyl-carrier-protein] C-acyltransferase (decarboxylating)
   7-methyl-octanoyl-ACP + proton + Malonyl-[acyl-carrier protein] -> 9-methyl-3-oxo-decanoyl-ACP + acyl carrier protein + carbon dioxide  (cytosol)
   Genes: g.3016.peg.350 and g.3016.peg.446

16. 9-methyl-3-oxo-decanoyl-ACPNADP+ oxidoreductase
   9-methyl-3-oxo-decanoyl-ACP + proton + Nicotinamide adenine dinucleotide phosphate - reduced <-> 9-methyl-3-hydroxy-decanoyl-ACP + Nicotinamide adenine dinucleotide phosphate  (cytosol)
   Genes: g.3016.peg.1699 or g.3016.peg.1399 or g.3016.peg.918 or g.3016.peg.1830 or g.3016.peg.1511

17. 9-methyl-3-hydroxy-decanoyl-ACP hydro-lyase
   9-methyl-3-hydroxy-decanoyl-ACP -> 9-methyl-trans-dec-2-enoyl-ACP + Water  (cytosol)
   Genes: unknown gene

18. 9-methyl-trans-dec-2-enoyl-ACPNAD+ oxidoreductase (A-specific)
   9-methyl-trans-dec-2-enoyl-ACP + proton + Nicotinamide adenine dinucleotide - reduced -> 9-methyl-decanoyl-ACP + Nicotinamide adenine dinucleotide  (cytosol)
   Genes: g.3016.peg.130

19. 9-methyl-decanoyl-ACPmalonyl-[acyl-carrier-protein] C-acyltransferase (decarboxylating)
   9-methyl-decanoyl-ACP + proton + Malonyl-[acyl-carrier protein] -> 11-methyl-3-oxo-dodecanoyl-ACP + acyl carrier protein + carbon dioxide  (cytosol)
   Genes: g.3016.peg.350 and g.3016.peg.446

20. 11-methyl-3-oxo-dodecanoyl-ACPNADP+ oxidoreductase
   11-methyl-3-oxo-dodecanoyl-ACP + proton + Nicotinamide adenine dinucleotide phosphate - reduced <-> 11-methyl-3-hydroxy-dodecanoyl-ACP + Nicotinamide adenine dinucleotide phosphate  (cytosol)
   Genes: g.3016.peg.918 or g.3016.peg.1399 or g.3016.peg.1699 or g.3016.peg.1511 or g.3016.peg.1830

21. 11-methyl-3-hydroxy-dodecanoyl-ACP hydro-lyase
   11-methyl-3-hydroxy-dodecanoyl-ACP -> 11-methyl-trans-dodec-2-enoyl-ACP + Water  (cytosol)
   Genes: unknown gene

22. 11-methyl-trans-dodec-2-enoyl-ACPNAD+ oxidoreductase (A-specific)
   11-methyl-trans-dodec-2-enoyl-ACP + proton + Nicotinamide adenine dinucleotide - reduced -> 11-methyl-dodecanoyl-ACP + Nicotinamide adenine dinucleotide  (cytosol)
   Genes: g.3016.peg.130

23. 11-methyl-dodecanoyl-ACPmalonyl-[acyl-carrier-protein] C-acyltransferase (decarboxylating)
   11-methyl-dodecanoyl-ACP + proton + Malonyl-[acyl-carrier protein] -> 13-methyl-3-oxo-tetra-decanoyl-ACP + acyl carrier protein + carbon dioxide  (cytosol)
   Genes: g.3016.peg.446 and g.3016.peg.350

24. 13-methyl-3-oxo-tetra-decanoyl-ACPNADP+ oxidoreductase
   13-methyl-3-oxo-tetra-decanoyl-ACP + proton + Nicotinamide adenine dinucleotide phosphate - reduced <-> 13-methyl-3-hydroxy-tetra-decanoyl-ACP + Nicotinamide adenine dinucleotide phosphate  (cytosol)
   Genes: g.3016.peg.918 or g.3016.peg.1399 or g.3016.peg.1699 or g.3016.peg.1511 or g.3016.peg.1830

25. 13-methyl-3-hydroxy-tetra-decanoyl-ACP hydro-lyase
   13-methyl-3-hydroxy-tetra-decanoyl-ACP -> 13-methyl-trans-tetra-dec-2-enoyl-ACP + Water  (cytosol)
   Genes: unknown gene

26. 13-methyl-trans-tetra-dec-2-enoyl-ACPNAD+ oxidoreductase (A-specific)
   13-methyl-trans-tetra-dec-2-enoyl-ACP + proton + Nicotinamide adenine dinucleotide - reduced -> 13-methyl-tetra-decanoyl-ACP + Nicotinamide adenine dinucleotide  (cytosol)
   Genes: g.3016.peg.130

27. 13-methyl-tetra-decanoyl-ACPmalonyl-[acyl-carrier-protein] C-acyltransferase (decarboxylating)
   13-methyl-tetra-decanoyl-ACP + proton + Malonyl-[acyl-carrier protein] -> 15-methyl-3-oxo-hexa-decanoyl-ACP + acyl carrier protein + carbon dioxide  (cytosol)
   Genes: g.3016.peg.446 and g.3016.peg.350

28. 15-methyl-3-oxo-hexa-decanoyl-ACPNADP+ oxidoreductase
   15-methyl-3-oxo-hexa-decanoyl-ACP + proton + Nicotinamide adenine dinucleotide phosphate - reduced <-> 15-methyl-3-hydroxy-hexa-decanoyl-ACP + Nicotinamide adenine dinucleotide phosphate  (cytosol)
   Genes: g.3016.peg.918 or g.3016.peg.1399 or g.3016.peg.1699 or g.3016.peg.1511 or g.3016.peg.1830

29. 15-methyl-3-hydroxy-hexa-decanoyl-ACP hydro-lyase
   15-methyl-3-hydroxy-hexa-decanoyl-ACP -> 15-methyl-trans-hexa-dec-2-enoyl-ACP + Water  (cytosol)
   Genes: unknown gene

30. 15-methyl-trans-hexa-dec-2-enoyl-ACPNAD+ oxidoreductase (A-specific)
   15-methyl-trans-hexa-dec-2-enoyl-ACP + proton + Nicotinamide adenine dinucleotide - reduced -> 15-methyl-hexa-decanoyl-ACP + Nicotinamide adenine dinucleotide  (cytosol)
   Genes: g.3016.peg.130

31. 4-methyl-3-oxo-hexanoyl-ACPmalonyl-[acyl-carrier-protein] C-acyltransferase (decarboxylating)
   2-methylbutanoyl-ACP,2-methylbutyryl-ACP + proton + Malonyl-[acyl-carrier protein] -> 4-methyl-3-oxo-hexanoyl-ACP + acyl carrier protein + carbon dioxide  (cytosol)
   Genes: g.3016.peg.446 and g.3016.peg.350

32. 4-methyl-3-oxo-hexanoyl-ACPNADP+ oxidoreductase
   4-methyl-3-oxo-hexanoyl-ACP + proton + Nicotinamide adenine dinucleotide phosphate - reduced <-> 4-methyl-3-hydroxy-hexanoyl-ACP + Nicotinamide adenine dinucleotide phosphate  (cytosol)
   Genes: g.3016.peg.918 or g.3016.peg.1399 or g.3016.peg.1699 or g.3016.peg.1511 or g.3016.peg.1830

33. 4-methyl-3-hydroxy-hexanoyl-ACP hydro-lyase
   4-methyl-3-hydroxy-hexanoyl-ACP -> 4-methyl-trans-hex-2-enoyl-ACP + Water  (cytosol)
   Genes: unknown gene

34. 4-methyl-trans-hex-2-enoyl-ACPNAD+ oxidoreductase (A-specific)
   4-methyl-trans-hex-2-enoyl-ACP + proton + Nicotinamide adenine dinucleotide - reduced -> 4-methyl-hexanoyl-ACP + Nicotinamide adenine dinucleotide  (cytosol)
   Genes: g.3016.peg.130

35. 4-methyl-hexanoyl-ACPmalonyl-[acyl-carrier-protein] C-acyltransferase (decarboxylating)
   4-methyl-hexanoyl-ACP + proton + Malonyl-[acyl-carrier protein] -> 6-methyl-3-oxo-octanoyl-ACP + acyl carrier protein + carbon dioxide  (cytosol)
   Genes: g.3016.peg.446 and g.3016.peg.350

36. 6-methyl-3-oxo-octanoyl-ACPNADP+ oxidoreductase
   6-methyl-3-oxo-octanoyl-ACP + proton + Nicotinamide adenine dinucleotide phosphate - reduced <-> 6-methyl-3-hydroxy-octanoyl-ACP + Nicotinamide adenine dinucleotide phosphate  (cytosol)
   Genes: g.3016.peg.1511 or g.3016.peg.1830 or g.3016.peg.918 or g.3016.peg.1399 or g.3016.peg.1699

37. 6-methyl-3-hydroxy-octanoyl-ACP hydro-lyase
   6-methyl-3-hydroxy-octanoyl-ACP -> 6-methyl-trans-oct-2-enoyl-ACP + Water  (cytosol)
   Genes: unknown gene

38. 6-methyl-trans-oct-2-enoyl-ACPNAD+ oxidoreductase (A-specific)
   6-methyl-trans-oct-2-enoyl-ACP + proton + Nicotinamide adenine dinucleotide - reduced -> 6-methyl-octanoyl-ACP + Nicotinamide adenine dinucleotide  (cytosol)
   Genes: g.3016.peg.130

39. 6-methyl-octanoyl-ACPmalonyl-[acyl-carrier-protein] C-acyltransferase (decarboxylating)
   6-methyl-octanoyl-ACP + proton + Malonyl-[acyl-carrier protein] -> 8-methyl-3-oxo-decanoyl-ACP + acyl carrier protein + carbon dioxide  (cytosol)
   Genes: g.3016.peg.446 and g.3016.peg.350

40. 8-methyl-3-oxo-decanoyl-ACPNADP+ oxidoreductase
   8-methyl-3-oxo-decanoyl-ACP + proton + Nicotinamide adenine dinucleotide phosphate - reduced <-> 8-methyl-3-hydroxy-decanoyl-ACP + Nicotinamide adenine dinucleotide phosphate  (cytosol)
   Genes: g.3016.peg.1830 or g.3016.peg.1511 or g.3016.peg.1699 or g.3016.peg.1399 or g.3016.peg.918

41. 8-methyl-3-hydroxy-decanoyl-ACP hydro-lyase
   8-methyl-3-hydroxy-decanoyl-ACP -> 8-methyl-trans-dec-2-enoyl-ACP + Water  (cytosol)
   Genes: unknown gene

42. 8-methyl-trans-dec-2-enoyl-ACPNAD+ oxidoreductase (A-specific)
   8-methyl-trans-dec-2-enoyl-ACP + proton + Nicotinamide adenine dinucleotide - reduced -> 8-methyl-decanoyl-ACP + Nicotinamide adenine dinucleotide  (cytosol)
   Genes: g.3016.peg.130

43. 8-methyl-decanoyl-ACPmalonyl-[acyl-carrier-protein] C-acyltransferase (decarboxylating)
   8-methyl-decanoyl-ACP + proton + Malonyl-[acyl-carrier protein] -> 10-methyl-3-oxo-dodecanoyl-ACP + acyl carrier protein + carbon dioxide  (cytosol)
   Genes: g.3016.peg.446 and g.3016.peg.350

44. 10-methyl-3-oxo-dodecanoyl-ACPNADP+ oxidoreductase
   10-methyl-3-oxo-dodecanoyl-ACP + proton + Nicotinamide adenine dinucleotide phosphate - reduced <-> 10-methyl-3-hydroxy-dodecanoyl-ACP + Nicotinamide adenine dinucleotide phosphate  (cytosol)
   Genes: g.3016.peg.1830 or g.3016.peg.1511 or g.3016.peg.1699 or g.3016.peg.1399 or g.3016.peg.918

45. 10-methyl-3-hydroxy-dodecanoyl-ACP hydro-lyase
   10-methyl-3-hydroxy-dodecanoyl-ACP -> 10-methyl-trans-dodec-2-enoyl-ACP + Water  (cytosol)
   Genes: unknown gene

46. 10-methyl-trans-dodec-2-enoyl-ACPNAD+ oxidoreductase (A-specific)
   10-methyl-trans-dodec-2-enoyl-ACP + proton + Nicotinamide adenine dinucleotide - reduced -> 10-methyl-dodecanoyl-ACP + Nicotinamide adenine dinucleotide  (cytosol)
   Genes: g.3016.peg.130

47. 10-methyl-dodecanoyl-ACPmalonyl-[acyl-carrier-protein] C-acyltransferase (decarboxylating)
   10-methyl-dodecanoyl-ACP + proton + Malonyl-[acyl-carrier protein] -> 12-methyl-3-oxo-tetra-decanoyl-ACP + acyl carrier protein + carbon dioxide  (cytosol)
   Genes: g.3016.peg.446 and g.3016.peg.350

48. 12-methyl-3-oxo-tetra-decanoyl-ACPNADP+ oxidoreductase
   12-methyl-3-oxo-tetra-decanoyl-ACP + proton + Nicotinamide adenine dinucleotide phosphate - reduced <-> 12-methyl-3-hydroxy-tetra-decanoyl-ACP + Nicotinamide adenine dinucleotide phosphate  (cytosol)
   Genes: g.3016.peg.1511 or g.3016.peg.1830 or g.3016.peg.918 or g.3016.peg.1699 or g.3016.peg.1399

49. 12-methyl-3-hydroxy-tetra-decanoyl-ACP hydro-lyase
   12-methyl-3-hydroxy-tetra-decanoyl-ACP -> 12-methyl-trans-tetra-dec-2-enoyl-ACP + Water  (cytosol)
   Genes: unknown gene

50. 12-methyl-trans-tetra-dec-2-enoyl-ACPNAD+ oxidoreductase (A-specific)
   12-methyl-trans-tetra-dec-2-enoyl-ACP + proton + Nicotinamide adenine dinucleotide - reduced -> 12-methyl-tetra-decanoyl-ACP + Nicotinamide adenine dinucleotide  (cytosol)
   Genes: g.3016.peg.130

51. 12-methyl-tetra-decanoyl-ACPmalonyl-[acyl-carrier-protein] C-acyltransferase (decarboxylating)
   12-methyl-tetra-decanoyl-ACP + proton + Malonyl-[acyl-carrier protein] -> 14-methyl-3-oxo-hexa-decanoyl-ACP + acyl carrier protein + carbon dioxide  (cytosol)
   Genes: g.3016.peg.446 and g.3016.peg.350

52. 14-methyl-3-oxo-hexa-decanoyl-ACPNADP+ oxidoreductase
   14-methyl-3-oxo-hexa-decanoyl-ACP + proton + Nicotinamide adenine dinucleotide phosphate - reduced <-> 14-methyl-3-hydroxy-hexa-decanoyl-ACP + Nicotinamide adenine dinucleotide phosphate  (cytosol)
   Genes: g.3016.peg.918 or g.3016.peg.1399 or g.3016.peg.1699 or g.3016.peg.1511 or g.3016.peg.1830

53. 14-methyl-3-hydroxy-hexa-decanoyl-ACP hydro-lyase
   14-methyl-3-hydroxy-hexa-decanoyl-ACP -> 14-methyl-trans-hexa-dec-2-enoyl-ACP + Water  (cytosol)
   Genes: unknown gene

54. 14-methyl-trans-hexa-dec-2-enoyl-ACPNAD+ oxidoreductase (A-specific)
   14-methyl-trans-hexa-dec-2-enoyl-ACP + proton + Nicotinamide adenine dinucleotide - reduced -> 14-methyl-hexa-decanoyl-ACP + Nicotinamide adenine dinucleotide  (cytosol)
   Genes: g.3016.peg.130

55. enoyl-[acyl-carrier-protein] reductase (NADH) (n-C10:0), EC 2.3.1.-
   proton + Nicotinamide adenine dinucleotide - reduced + trans-Dec-2-enoyl-[acyl-carrier protein] -> Decanoyl-ACP (n-C10:0ACP) + Nicotinamide adenine dinucleotide  (cytosol)
   Genes: g.3016.peg.130

56. 3-oxoacyl-[acyl-carrier-protein] synthase (n-C12:0), EC 2.3.1.86
   Decanoyl-ACP (n-C10:0ACP) + proton + Malonyl-[acyl-carrier protein] -> 3-Oxododecanoyl-[acyl-carrier protein] + acyl carrier protein + carbon dioxide  (cytosol)
   Genes: g.3016.peg.446 and g.3016.peg.350

57. 3-oxoacyl-[acyl-carrier-protein] reductase (n-C12:0), EC 1.1.1.100, 2.3.1.-, 2.3.1.85
   3-Oxododecanoyl-[acyl-carrier protein] + proton + Nicotinamide adenine dinucleotide phosphate - reduced <-> (R)-3-Hydroxydodecanoyl-[acyl-carrier protein] + Nicotinamide adenine dinucleotide phosphate  (cytosol)
   Genes: g.3016.peg.1511 or g.3016.peg.1830 or g.3016.peg.918 or g.3016.peg.1699 or g.3016.peg.1399

58. 10-methyl-trans-undec-2-enoyl-ACPNAD+ oxidoreductase (A-specific)
   10-methyl-trans-undec-2-enoyl-ACP + proton + Nicotinamide adenine dinucleotide - reduced -> 10-methyl-undecanoyl-ACP + Nicotinamide adenine dinucleotide  (cytosol)
   Genes: g.3016.peg.130

59. 10-methyl-undecanoyl-ACPmalonyl-[acyl-carrier-protein] C-acyltransferase (decarboxylating)
   10-methyl-undecanoyl-ACP + proton + Malonyl-[acyl-carrier protein] -> 12-methyl-3-oxo-tridecanoyl-ACP + acyl carrier protein + carbon dioxide  (cytosol)
   Genes: g.3016.peg.446 and g.3016.peg.350

60. 12-methyl-3-oxo-tridecanoyl-ACPNADP+ oxidoreductase
   12-methyl-3-oxo-tridecanoyl-ACP + proton + Nicotinamide adenine dinucleotide phosphate - reduced <-> 12-methyl-3-hydroxy-tridecanoyl-ACP + Nicotinamide adenine dinucleotide phosphate  (cytosol)
   Genes: g.3016.peg.1830 or g.3016.peg.1511 or g.3016.peg.1399 or g.3016.peg.1699 or g.3016.peg.918

61. enoyl-[acyl-carrier-protein] reductase (NADH) (n-C12:0), EC 2.3.1.-
   proton + Nicotinamide adenine dinucleotide - reduced + trans-Dodec-2-enoyl-[acyl-carrier protein] -> Dodecanoyl-ACP (n-C12:0ACP) + Nicotinamide adenine dinucleotide  (cytosol)
   Genes: g.3016.peg.130

62. enoyl-[acyl-carrier-protein] reductase (NADH) (n-C12:1), EC 1.3.1.9
   proton + Nicotinamide adenine dinucleotide - reduced + trans-3-cis-5-dodecenoyl-[acyl-carrier protein] -> cis-dodec-5-enoyl-[acyl-carrier protein] (n-C12:1) + Nicotinamide adenine dinucleotide  (cytosol)

63. 3-oxoacyl-[acyl-carrier-protein] synthase (n-C14:1), EC 2.3.1.41
   cis-dodec-5-enoyl-[acyl-carrier protein] (n-C12:1) + proton + Malonyl-[acyl-carrier protein] -> 3-oxo-cis-myristol-7-eoyl-[acyl-carrier protein] + acyl carrier protein + carbon dioxide  (cytosol)

64. 12-methyl-trans-tridec-2-enoyl-ACPNAD+ oxidoreductase (A-specific)
   12-methyl-trans-tridec-2-enoyl-ACP + proton + Nicotinamide adenine dinucleotide - reduced -> 12-methyl-tridecanoyl-ACP + Nicotinamide adenine dinucleotide  (cytosol)
   Genes: g.3016.peg.130

65. 12-methyl-tridecanoyl-ACPmalonyl-[acyl-carrier-protein] C-acyltransferase (decarboxylating)
   12-methyl-tridecanoyl-ACP + proton + Malonyl-[acyl-carrier protein] -> 14-methyl-3-oxo-pentadecanoyl-ACP + acyl carrier protein + carbon dioxide  (cytosol)
   Genes: g.3016.peg.446 and g.3016.peg.350

66. 14-methyl-3-oxo-pentadecanoyl-ACPNADP+ oxidoreductase
   14-methyl-3-oxo-pentadecanoyl-ACP + proton + Nicotinamide adenine dinucleotide phosphate - reduced <-> 14-methyl-3-hydroxy-pentadecanoyl-ACP + Nicotinamide adenine dinucleotide phosphate  (cytosol)
   Genes: g.3016.peg.918 or g.3016.peg.1399 or g.3016.peg.1699 or g.3016.peg.1511 or g.3016.peg.1830

67. enoyl-[acyl-carrier-protein] reductase (NADH) (n-C14:0), EC 2.3.1.-
   proton + Nicotinamide adenine dinucleotide - reduced + trans-Tetradec-2-enoyl-[acyl-carrier protein] -> Myristoyl-ACP (n-C14:0ACP) + Nicotinamide adenine dinucleotide  (cytosol)
   Genes: g.3016.peg.130

68. 3-oxoacyl-[acyl-carrier-protein] synthase (n-C16:0), EC 2.3.1.86
   proton + Malonyl-[acyl-carrier protein] + Myristoyl-ACP (n-C14:0ACP) -> 3-Oxohexadecanoyl-[acyl-carrier protein] + acyl carrier protein + carbon dioxide  (cytosol)
   Genes: g.3016.peg.446 and g.3016.peg.350

69. 3-oxoacyl-[acyl-carrier-protein] reductase (n-C16:0), EC 1.1.1.100, 2.3.1.-, 2.3.1.85
   3-Oxohexadecanoyl-[acyl-carrier protein] + proton + Nicotinamide adenine dinucleotide phosphate - reduced <-> R-3-hydroxypalmitoyl-[acyl-carrier protein] + Nicotinamide adenine dinucleotide phosphate  (cytosol)
   Genes: g.3016.peg.1511 or g.3016.peg.1830 or g.3016.peg.918 or g.3016.peg.1399 or g.3016.peg.1699

70. 3-hydroxy-palmetoyl-ACP synthesis
   2 proton + Malonyl-[acyl-carrier protein] + Myristoyl-ACP (n-C14:0ACP) + Nicotinamide adenine dinucleotide phosphate - reduced -> R-3-hydroxypalmitoyl-[acyl-carrier protein] + acyl carrier protein + carbon dioxide + Nicotinamide adenine dinucleotide phosphate  (cytosol)

71. enoyl-[acyl-carrier-protein] reductase (NADH) (n-C14:1), EC 1.3.1.9
   proton + Nicotinamide adenine dinucleotide - reduced + trans-3-cis-7-myristoleoyl-[acyl-carrier protein] -> Nicotinamide adenine dinucleotide + cis-tetradec-7-enoyl-[acyl-carrier protein] (n-C14:1)  (cytosol)

72. 3-oxoacyl-[acyl-carrier-protein] synthase (n-C16:1), EC 2.3.1.41
   proton + Malonyl-[acyl-carrier protein] + cis-tetradec-7-enoyl-[acyl-carrier protein] (n-C14:1) -> 3-oxo-cis-palm-9-eoyl-[acyl-carrier protein] + acyl carrier protein + carbon dioxide  (cytosol)

73. 14-methyl-trans-pentadec-2-enoyl-ACPNAD+ oxidoreductase (A-specific)
   14-methyl-trans-pentadec-2-enoyl-ACP + proton + Nicotinamide adenine dinucleotide - reduced -> 14-methyl-pentadecanoyl-ACP + Nicotinamide adenine dinucleotide  (cytosol)
   Genes: g.3016.peg.130

74. enoyl-[acyl-carrier-protein] reductase (NADH) (n-C16:0), EC 1.3.1.9
   proton + Nicotinamide adenine dinucleotide - reduced + trans-Hexadec-2-enoyl-[acyl-carrier protein] -> Nicotinamide adenine dinucleotide + Palmitoyl-ACP (n-C16:0ACP)  (cytosol)
   Genes: g.3016.peg.130

75. 3-oxoacyl-[acyl-carrier-protein] synthase (n-C18:0), EC 2.3.1.41
   proton + Malonyl-[acyl-carrier protein] + Palmitoyl-ACP (n-C16:0ACP) -> 3-Oxooctadecanoyl-[acyl-carrier protein] + acyl carrier protein + carbon dioxide  (cytosol)
   Genes: g.3016.peg.446 and g.3016.peg.350

76. 3-oxoacyl-[acyl-carrier-protein] reductase (n-C18:0), EC 1.1.1.100
   3-Oxooctadecanoyl-[acyl-carrier protein] + proton + Nicotinamide adenine dinucleotide phosphate - reduced <-> (R)-3-Hydroxyoctadecanoyl-[acyl-carrier protein] + Nicotinamide adenine dinucleotide phosphate  (cytosol)
   Genes: g.3016.peg.1511 or g.3016.peg.1830 or g.3016.peg.918 or g.3016.peg.1699 or g.3016.peg.1399

77. enoyl-[acyl-carrier-protein] reductase (NADH) (n-C16:1), EC 1.3.1.9
   proton + Nicotinamide adenine dinucleotide - reduced + trans-3-cis-9-palmitoleoyl-[acyl-carrier protein] -> cis-hexadec-9-enoyl-[acyl-carrier protein] (n-C16:1) + Nicotinamide adenine dinucleotide  (cytosol)

78. 3-oxoacyl-[acyl-carrier-protein] synthase (n-C18:1), EC 2.3.1.179
   proton + cis-hexadec-9-enoyl-[acyl-carrier protein] (n-C16:1) + Malonyl-[acyl-carrier protein] -> 3-oxo-cis-vacc-11-enoyl-[acyl-carrier protein] + acyl carrier protein + carbon dioxide  (cytosol)

79. enoyl-[acyl-carrier-protein] reductase (NADH) (n-C18:0), EC 1.3.1.9
   proton + Nicotinamide adenine dinucleotide - reduced + trans-octadec-2-enoyl-[acyl-carrier protein] -> Nicotinamide adenine dinucleotide + Octadecanoyl-ACP (n-C18:0ACP)  (cytosol)
   Genes: g.3016.peg.130

80. enoyl-[acyl-carrier-protein] reductase (NADH) (n-C18:1), EC 1.3.1.9
   proton + Nicotinamide adenine dinucleotide - reduced + trans-3-cis-11-vacceoyl-[acyl-carrier protein] -> Nicotinamide adenine dinucleotide + cis-octadec-11-enoyl-[acyl-carrier protein] (n-C18:1)  (cytosol)

81. enoyl-[acyl-carrier-protein] reductase (NADH) (n-C4:0), EC 2.3.1.-
   But-2-enoyl-[acyl-carrier protein] + proton + Nicotinamide adenine dinucleotide - reduced -> Butyryl-ACP (n-C4:0ACP) + Nicotinamide adenine dinucleotide  (cytosol)
   Genes: g.3016.peg.130

82. 3-oxoacyl-[acyl-carrier-protein] synthase (n-C6:0), EC 2.3.1.86
   Butyryl-ACP (n-C4:0ACP) + proton + Malonyl-[acyl-carrier protein] -> 3-Oxohexanoyl-[acyl-carrier protein] + acyl carrier protein + carbon dioxide  (cytosol)
   Genes: g.3016.peg.350 and g.3016.peg.446

83. 3-oxoacyl-[acyl-carrier-protein] reductase (n-C6:0), EC 1.1.1.100, 2.3.1.-, 2.3.1.85
   3-Oxohexanoyl-[acyl-carrier protein] + proton + Nicotinamide adenine dinucleotide phosphate - reduced <-> (R)-3-Hydroxyhexanoyl-[acyl-carrier protein] + Nicotinamide adenine dinucleotide phosphate  (cytosol)
   Genes: g.3016.peg.918 or g.3016.peg.1399 or g.3016.peg.1699 or g.3016.peg.1511 or g.3016.peg.1830

84. 4-methyl-trans-pent-2-enoyl-ACPNAD+ oxidoreductase (A-specific)
   4-methyl-trans-pent-2-enoyl-ACP + proton + Nicotinamide adenine dinucleotide - reduced -> 4-methyl-pentanoyl-ACP + Nicotinamide adenine dinucleotide  (cytosol)
   Genes: g.3016.peg.130

85. 4-methyl-pentanoyl-ACPmalonyl-[acyl-carrier-protein] C-acyltransferase (decarboxylating)
   4-methyl-pentanoyl-ACP + proton + Malonyl-[acyl-carrier protein] -> 6-methyl-3-oxo-heptanoyl-ACP + acyl carrier protein + carbon dioxide  (cytosol)
   Genes: g.3016.peg.350 and g.3016.peg.446

86. 6-methyl-3-oxo-heptanoyl-ACPNADP+ oxidoreductase
   6-methyl-3-oxo-heptanoyl-ACP + proton + Nicotinamide adenine dinucleotide phosphate - reduced <-> 6-methyl-3-hydroxy-heptanoyl-ACP + Nicotinamide adenine dinucleotide phosphate  (cytosol)
   Genes: g.3016.peg.1511 or g.3016.peg.1830 or g.3016.peg.918 or g.3016.peg.1399 or g.3016.peg.1699

87. enoyl-[acyl-carrier-protein] reductase (NADH) (n-C6:0), EC 2.3.1.-
   proton + Nicotinamide adenine dinucleotide - reduced + trans-Hex-2-enoyl-[acyl-carrier protein] -> Hexanoyl-ACP (n-C6:0ACP) + Nicotinamide adenine dinucleotide  (cytosol)
   Genes: g.3016.peg.130

88. 3-oxoacyl-[acyl-carrier-protein] synthase (n-C8:0), EC 2.3.1.86
   proton + Hexanoyl-ACP (n-C6:0ACP) + Malonyl-[acyl-carrier protein] -> 3-Oxooctanoyl-[acyl-carrier protein] + acyl carrier protein + carbon dioxide  (cytosol)
   Genes: g.3016.peg.350 and g.3016.peg.446

89. 3-oxoacyl-[acyl-carrier-protein] reductase (n-C8:0), EC 1.1.1.100, 2.3.1.-, 2.3.1.85
   3-Oxooctanoyl-[acyl-carrier protein] + proton + Nicotinamide adenine dinucleotide phosphate - reduced <-> (R)-3-Hydroxyoctanoyl-[acyl-carrier protein] + Nicotinamide adenine dinucleotide phosphate  (cytosol)
   Genes: g.3016.peg.1511 or g.3016.peg.1830 or g.3016.peg.918 or g.3016.peg.1699 or g.3016.peg.1399

90. 6-methyl-trans-hept-2-enoyl-ACPNAD+ oxidoreductase (A-specific)
   6-methyl-trans-hept-2-enoyl-ACP + proton + Nicotinamide adenine dinucleotide - reduced -> 6-methyl-heptanoyl-ACP + Nicotinamide adenine dinucleotide  (cytosol)
   Genes: g.3016.peg.130

91. 6-methyl-heptanoyl-ACPmalonyl-[acyl-carrier-protein] C-acyltransferase (decarboxylating)
   6-methyl-heptanoyl-ACP + proton + Malonyl-[acyl-carrier protein] -> 8-methyl-3-oxo-nonanoyl-ACP + acyl carrier protein + carbon dioxide  (cytosol)
   Genes: g.3016.peg.446 and g.3016.peg.350

92. 8-methyl-3-oxo-nonanoyl-ACPNADP+ oxidoreductase
   8-methyl-3-oxo-nonanoyl-ACP + proton + Nicotinamide adenine dinucleotide phosphate - reduced <-> 8-methyl-3-hydroxy-nonanoyl-ACP + Nicotinamide adenine dinucleotide phosphate  (cytosol)
   Genes: g.3016.peg.1399 or g.3016.peg.1699 or g.3016.peg.918 or g.3016.peg.1830 or g.3016.peg.1511

93. enoyl-[acyl-carrier-protein] reductase (NADH) (n-C8:0), EC 2.3.1.-
   proton + Nicotinamide adenine dinucleotide - reduced + trans-Oct-2-enoyl-[acyl-carrier protein] -> Nicotinamide adenine dinucleotide + Octanoyl-ACP (n-C8:0ACP)  (cytosol)
   Genes: g.3016.peg.130

94. 3-oxoacyl-[acyl-carrier-protein] synthase (n-C10:0), EC 2.3.1.86
   proton + Malonyl-[acyl-carrier protein] + Octanoyl-ACP (n-C8:0ACP) -> 3-Oxodecanoyl-[acyl-carrier protein] + acyl carrier protein + carbon dioxide  (cytosol)
   Genes: g.3016.peg.446 and g.3016.peg.350

95. 3-oxoacyl-[acyl-carrier-protein] reductase (n-C10:0), EC 1.1.1.100, 2.3.1.-, 2.3.1.85
   3-Oxodecanoyl-[acyl-carrier protein] + proton + Nicotinamide adenine dinucleotide phosphate - reduced <-> (R)-3-Hydroxydecanoyl-[acyl-carrier protein] + Nicotinamide adenine dinucleotide phosphate  (cytosol)
   Genes: g.3016.peg.1399 or g.3016.peg.1699 or g.3016.peg.918 or g.3016.peg.1830 or g.3016.peg.1511

96. 8-methyl-trans-non-2-enoyl-ACPNAD+ oxidoreductase (A-specific)
   8-methyl-trans-non-2-enoyl-ACP + proton + Nicotinamide adenine dinucleotide - reduced -> 8-methyl-nonanoyl-ACP + Nicotinamide adenine dinucleotide  (cytosol)
   Genes: g.3016.peg.130

97. 8-methyl-nonanoyl-ACPmalonyl-[acyl-carrier-protein] C-acyltransferase (decarboxylating)
   8-methyl-nonanoyl-ACP + proton + Malonyl-[acyl-carrier protein] -> 10-methyl-3-oxo-undecanoyl-ACP + acyl carrier protein + carbon dioxide  (cytosol)
   Genes: g.3016.peg.446 and g.3016.peg.350

98. 10-methyl-3-oxo-undecanoyl-ACPNADP+ oxidoreductase
   10-methyl-3-oxo-undecanoyl-ACP + proton + Nicotinamide adenine dinucleotide phosphate - reduced <-> 10-methyl-3-hydroxy-undecanoyl-ACP + Nicotinamide adenine dinucleotide phosphate  (cytosol)
   Genes: g.3016.peg.918 or g.3016.peg.1399 or g.3016.peg.1699 or g.3016.peg.1511 or g.3016.peg.1830

99. fatty-acid--CoA ligase (tetradecanoate)
   ATP + Coenzyme A + tetradecanoate (n-C14:0) <-> AMP + Diphosphate + Tetradecanoyl-CoA (n-C14:0CoA)  (cytosol)
   Genes: g.3016.peg.817 or g.3016.peg.2368 or g.3016.peg.2177 or g.3016.peg.1254

100. fatty-acid--CoA ligase (hexadecanoate), EC 6.2.1.3
   ATP + Coenzyme A + Hexadecanoate (n-C16:0) <-> AMP + Palmitoyl-CoA (n-C16:0CoA) + Diphosphate  (cytosol)
   Genes: g.3016.peg.1254 or g.3016.peg.817 or g.3016.peg.2368 or g.3016.peg.2177

101. Fatty-Acid- Coenzyme A Ligase (Hexadecenoate)
   ATP + Coenzyme A + Hexadecenoate (n-C16:1) <-> AMP + Hexadecenoyl-CoA (n-C16:1CoA) + Diphosphate  (cytosol)
   Genes: g.3016.peg.2368 or g.3016.peg.817 or g.3016.peg.2177 or g.3016.peg.1254

102. fatty-acid--CoA ligase (octadecanoate), EC 6.2.1.3
   ATP + Coenzyme A + octadecanoate (n-C18:0) <-> AMP + Diphosphate + Stearoyl-CoA (n-C18:0CoA)  (cytosol)
   Genes: g.3016.peg.1254 or g.3016.peg.2177 or g.3016.peg.2368 or g.3016.peg.817

103. fatty-acid--CoA ligase (octadecenoate)
   ATP + Coenzyme A + octadecenoate (n-C18:1) <-> AMP + Octadecenoyl-CoA (n-C18:1CoA) + Diphosphate  (cytosol)
   Genes: g.3016.peg.1254 or g.3016.peg.2177 or g.3016.peg.817 or g.3016.peg.2368

104. fatty-acid--CoA ligase (ANTEISO15)
   ATP + Coenzyme A + Fatty acid (Anteiso-C15:0) <-> fa4coa,Anteiso-C15:0 CoA Anteisopentadecanoyl-CoA + AMP + Diphosphate  (cytosol)
   Genes: g.3016.peg.1254 or g.3016.peg.2177 or g.3016.peg.2368 or g.3016.peg.817

105. fatty-acid--CoA ligase (ANTEISO17)
   ATP + Coenzyme A + Fatty acid (Anteiso-C17:0) <-> fa12coa,Anteiso-C17:0 CoA Anteisoheptadecanoyl-CoA + AMP + Diphosphate  (cytosol)
   Genes: g.3016.peg.2177 or g.3016.peg.817 or g.3016.peg.2368 or g.3016.peg.1254

106. fatty-acid--CoA ligase (ISO14)
   ATP + Coenzyme A + Fatty acid (Iso-C14:0) <-> AMP + fa1coa,Iso-C14:0 CoA Isotetradecanoyl-CoA + Diphosphate  (cytosol)
   Genes: g.3016.peg.2368 or g.3016.peg.817 or g.3016.peg.2177 or g.3016.peg.1254

107. fatty-acid--CoA ligase (ISO15)
   ATP + Coenzyme A + Fatty acid (Iso-C15:0) <-> AMP + fa3coa,Iso-C15:0 CoA Isopentadecanoyl-CoA + Diphosphate  (cytosol)
   Genes: g.3016.peg.1254 or g.3016.peg.2368 or g.3016.peg.817 or g.3016.peg.2177

108. fatty-acid--CoA ligase (ISO16)
   ATP + Coenzyme A + Fatty acid (iso-C16:0) <-> AMP + fa6coa,Iso-C16:0 CoA Isohexadecanoyl-CoA + Diphosphate  (cytosol)
   Genes: g.3016.peg.2177 or g.3016.peg.817 or g.3016.peg.2368 or g.3016.peg.1254

109. fatty-acid--CoA ligase (ISO17)
   ATP + Coenzyme A + Fatty acid (Iso-C17:0) <-> AMP + fa11coa, Iso-C17:0 CoA Isoheptadecanoyl-CoA + Diphosphate  (cytosol)
   Genes: g.3016.peg.1254 or g.3016.peg.817 or g.3016.peg.2368 or g.3016.peg.2177

110. 3-hydroxyacyl-CoA dehydrogenase (acetoacetyl-CoA), EC 1.1.1.35
   Acetoacetyl-CoA + proton + Nicotinamide adenine dinucleotide - reduced <-> (S)-3-hydroxybutanoyl-CoA(4-) + Nicotinamide adenine dinucleotide  (cytosol)
   Genes: (g.3016.peg.2433 and unknown gene) or g.3016.peg.2433

111. 3-hydroxyacyl-CoA dehydrogenase (3-oxohexanoyl-CoA), EC 1.1.1.211, 1.1.1.35
   3-Oxohexanoyl-CoA + proton + Nicotinamide adenine dinucleotide - reduced <-> (S)-3-Hydroxyhexanoyl-CoA + Nicotinamide adenine dinucleotide  (cytosol)
   Genes: (unknown gene and g.3016.peg.2433) or g.3016.peg.2433

112. 3-hydroxyacyl-CoA dehydrogenase (3-oxooctanoyl-CoA), EC 1.1.1.211, 1.1.1.35
   3-Oxooctanoyl-CoA + proton + Nicotinamide adenine dinucleotide - reduced <-> (S)-3-Hydroxyoctanoyl-CoA + Nicotinamide adenine dinucleotide  (cytosol)
   Genes: (unknown gene and g.3016.peg.2433) or g.3016.peg.2433

113. 3-hydroxyacyl-CoA dehydrogenase (3-oxodecanoyl-CoA), EC 1.1.1.211, 1.1.1.35
   3-Oxodecanoyl-CoA + proton + Nicotinamide adenine dinucleotide - reduced <-> (S)-3-Hydroxydecanoyl-CoA + Nicotinamide adenine dinucleotide  (cytosol)
   Genes: (unknown gene and g.3016.peg.2433) or g.3016.peg.2433

114. 3-hydroxyacyl-CoA dehydrogenase (3-oxododecanoyl-CoA), EC 1.1.1.211, 1.1.1.35
   3-Oxododecanoyl-CoA + proton + Nicotinamide adenine dinucleotide - reduced <-> (S)-3-Hydroxydodecanoyl-CoA + Nicotinamide adenine dinucleotide  (cytosol)
   Genes: (unknown gene and g.3016.peg.2433) or g.3016.peg.2433

115. 3-hydroxyacyl-CoA dehydrogenase (3-oxotetradecanoyl-CoA), EC 1.1.1.211, 1.1.1.35
   3-Oxotetradecanoyl-CoA + proton + Nicotinamide adenine dinucleotide - reduced <-> (S)-3-Hydroxytetradecanoyl-CoA + Nicotinamide adenine dinucleotide  (cytosol)
   Genes: (unknown gene and g.3016.peg.2433) or g.3016.peg.2433

116. 3-hydroxyacyl-CoA dehydrogenase (3-oxohexadecanoyl-CoA), EC 1.1.1.211, 1.1.1.35
   3-oxopalmitoyl-CoA(4-) + proton + Nicotinamide adenine dinucleotide - reduced <-> (S)-3-Hydroxyhexadecanoyl-CoA + Nicotinamide adenine dinucleotide  (cytosol)
   Genes: (g.3016.peg.2433 and unknown gene) or g.3016.peg.2433

117. 3-hydroxyacyl-CoA dehydrogenase (2-Methylacetoacetyl-CoA), EC 1.1.1.178, 1.1.1.35
   (2S,3S)-3-hydroxy-2-methylbutanoyl-CoA(4-) + Nicotinamide adenine dinucleotide <-> 2-methylacetoacetyl-CoA(4-) + proton + Nicotinamide adenine dinucleotide - reduced  (cytosol)
   Genes: (unknown gene and g.3016.peg.2433) or g.3016.peg.2433

118. 3-hydroxyadipyl-CoA dehydrogenase (NADH), EC 1.1.1.157, 1.1.1.35
   (3S)-3-Hydroxyadipyl-CoA + Nicotinamide adenine dinucleotide -> proton + Nicotinamide adenine dinucleotide - reduced + 3-Oxoadipyl-CoA  (cytosol)
   Genes: (unknown gene and g.3016.peg.2433) or g.3016.peg.2433

119. beta-ketoacyl-ACP synthase, EC 2.3.1.-, 2.3.1.179, 2.3.1.180
   Acetyl-ACP + proton + Malonyl-[acyl-carrier protein] -> acyl carrier protein + Acetoacetyl-ACP + carbon dioxide  (cytosol)
   Genes: g.3016.peg.350 and g.3016.peg.446

120. 3-oxoacyl-[acyl-carrier-protein] reductase (n-C4:0), EC 1.1.1.100
   Acetoacetyl-ACP + proton + Nicotinamide adenine dinucleotide phosphate - reduced <-> (3R)-3-Hydroxyacyl-[acyl-carrier protein] + Nicotinamide adenine dinucleotide phosphate  (cytosol)
   Genes: g.3016.peg.918 or g.3016.peg.1699 or g.3016.peg.1399 or g.3016.peg.1511 or g.3016.peg.1830

Subsystem: Fatty acid synthesis